Organism: Homo sapiens
Category: Metabolite Pathway / Metabolic

Summary:
A triglyceride (TG, triacylglycerol, TAG, or triacylglyceride) is an ester derived from glycerol and three fatty acids. Triglycerides are the main constituents of body fat in humans and other animals, as well as vegetable fat. They are also present in the blood to enable the bidirectional transference of adipose fat and blood glucose from the liver, and are a major component of human skin oils. (Wikipedia) De novo biosynthesis of triglycerides is also known as the phosphatidic acid pathway, and it is mainly associated with the liver and adipose tissue. All membrane-localized enzymes are coloured dark green in the image. First, dihydroxyacetone phosphate (or glycerone phosphate) from glycolysis is used by the cytosolic enzyme glycerol-3-phosphate dehydrogenase [NAD(+)] to synthesize sn-glycerol 3-phosphate. Second, the mitochondrial outer membrane enzyme glycerol-3-phosphate acyltransferase esterifies an acyl-group to the sn-1 position of sn-glycerol 3-phosphate to form 1-acyl-sn-glycerol 3-phosphate (lysophosphatidic acid or LPA). The next three steps are localized to the endoplasmic reticulum membrane. The enzyme 1-acyl-sn-glycerol-3-phosphate acyltransferase converts LPA into phosphatidic acid (1,2-diacyl-sn-glycerol 3-phosphate) by esterifying an acyl-group to the sn-2 position of the glycerol backbone. Next, magnesium-dependent phosphatidate phosphatase catalyzes the conversion of phosphatidic acid into diacylglycerol. Last, the enzyme diacylglycerol O-acyltransferase synthesizes triacylglycerol from diacylglycerol and a fatty acyl-CoA.

Reactions:
1. NADH + Dihydroxyacetone phosphate + Hydrogen Ion => NAD + Glycerol 3-phosphate; catalysed by Glycerol-3-phosphate dehydrogenase [NAD(+)], cytoplasmic (GPD1)
2. Decanoyl-CoA + Glycerol 3-phosphate => Coenzyme A + LPA(10:0/0:0); catalysed by Glycerol-3-phosphate acyltransferase 1, mitochondrial (GPAM)
3. Anteisopentadecanoyl-CoA + LPA(10:0/0:0) => Coenzyme A + PA(10:0/a-15:0); catalysed by 1-acyl-sn-glycerol-3-phosphate acyltransferase alpha (AGPAT1)
4. Water + PA(10:0/a-15:0) => DG(10:0/a-15:0/0:0) + Phosphate; catalysed by Phosphatidate phosphatase LPIN1 (LPIN1)
5. DG(10:0/a-15:0/0:0) + Tridecanoyl-CoA => Coenzyme A + TG(10:0/a-15:0/13:0); catalysed by Diacylglycerol O-acyltransferase 1 (DGAT1)

Linked pathways:
Glycolysis via Dihydroxyacetone phosphate

Proteins:
Glycerol-3-phosphate acyltransferase 1, mitochondrial (GPAM, Q9HCL2); Glycerol-3-phosphate dehydrogenase [NAD(+)], cytoplasmic (GPD1, P21695); 1-acyl-sn-glycerol-3-phosphate acyltransferase alpha (AGPAT1, Q99943); Diacylglycerol O-acyltransferase 1 (DGAT1, O75907); Phosphatidate phosphatase LPIN1 (LPIN1, Q14693)

Metabolites:
Anteisopentadecanoyl-CoA; Coenzyme A; DG(10:0/a-15:0/0:0); Decanoyl-CoA; Dihydroxyacetone phosphate; Glycerol 3-phosphate; Hydrogen Ion; LPA(10:0/0:0); NAD; NADH; PA(10:0/a-15:0); Phosphate; TG(10:0/a-15:0/13:0); Tridecanoyl-CoA; Water

References:
PMID 18238778, PMID 21873652, PMID 16214399, PMID 8944226, PMID 24549054, PMID 7772607, PMID 14702039, PMID 17974005

Pathway: De Novo Triacylglycerol Biosynthesis TG(10:0/a-15:0/13:0) (SMP0031952, PW032851)